793_or_mb1_mdr_rdr_dp_mb2_lib_bz_fix (JorgeAEP/JorgeEspejel_MasterThesis): Alternate Carbon, Levulinate Metabolism
Organism: an organism or community that the file does not name
7 reactions and 4 genes.
The model file names no subsystems; reactions are grouped by the subsystem or pathway that their identifiers have in BiGG, VMH, KEGG or MetaCyc, so a group may be only a fragment of its pathway.

1. Levulinate CoA ligase
   4 Oxopentanoate + ATP + Coenzyme A -> 4 Oxopentanoyl CoA + AMP + Diphosphate  (cytosol)

2. 4 Oxopentanoyl CoA 4 dehydrogenase (NAD)
   4 Oxopentanoyl CoA + H+ + Nicotinamide adenine dinucleotide - reduced -> 4 Hydroxypentanoyl CoA + Nicotinamide adenine dinucleotide  (cytosol)
   Genes: COIDJP_03496

3. 4 Hydroxypentanoyl CoA kinase
   4 Hydroxypentanoyl CoA + ATP -> 4 Phosphooxypentanoyl CoA + ADP + H+  (cytosol)
   Genes: COIDJP_03499 and COIDJP_03500

4. 4 (Phosphooxy pentanoyl CoA mutase
   4 Phosphooxypentanoyl CoA -> 3 Pentenoyl CoA + Phosphate  (cytosol)
   Genes: COIDJP_03497

5. 4 (Phosphooxy pentanoyl CoA mutase
   3 Pentenoyl CoA <-> 2 Pentenoyl CoA  (cytosol)
   Genes: COIDJP_03497

6. 4 (Phosphooxy pentanoyl CoA mutase
   2 Pentenoyl CoA + H2O -> 3-Hydroxypentoyl-CoA  (cytosol)
   Genes: COIDJP_03497

7. 4 Oxopentanoyl CoA 4 dehydrogenase (NADP)
   4 Oxopentanoyl CoA + H+ + Nicotinamide adenine dinucleotide phosphate - reduced -> 4 Hydroxypentanoyl CoA + Nicotinamide adenine dinucleotide phosphate  (cytosol)
   Genes: COIDJP_03496

Genes: COIDJP_03499, COIDJP_03500, COIDJP_03496, COIDJP_03497